One subsystem of 1637511.0 (lanl/friendlyNets), a genome-scale metabolic model of Bacteroides sp. N54.MGS-20: 13 reactions and 7 genes.
The model file names no subsystems; reactions are grouped by the subsystem or pathway that their identifiers have in BiGG, VMH, KEGG or MetaCyc, so a group may be only a fragment of its pathway.

- PAN + ATP => ADP + H+ + 4-phosphopantothenate in the cytosol. ATP:pantothenate 4'-phosphotransferase (EC 2.7.1.33), encoded by WP_005775814.1.
- CTP + L-Cysteine + 4-phosphopantothenate => (R)-4'-Phosphopantothenoyl-L-cysteine + PPi + CMP + 2 H+ in the cytosol. (R)-4'-Phosphopantothenate:L-cysteine ligase (EC 6.3.2.5), encoded by WP_032530450.1.
- H+ + (R)-4'-Phosphopantothenoyl-L-cysteine => CO2 + Phosphopantetheine in the cytosol. N-[(R)-4'-Phosphopantothenoyl]-L-cysteine carboxy-lyase (EC 4.1.1.36), encoded by WP_032530450.1.
- Phosphopantetheine + ATP => PPi + Dephospho-CoA in the cytosol. ATP:pantetheine-4'-phosphate adenylyltransferase (EC 2.7.7.3), encoded by WP_005812543.1.
- Dephospho-CoA + ATP => ADP + CoA + H+ in the cytosol. ATP:dephospho-CoA 3'-phosphotransferase (EC 2.7.1.24), encoded by WP_005775927.1.
- ATP + L-Cysteine + 4-phosphopantothenate => PPi + AMP + 2 H+ + (R)-4'-Phosphopantothenoyl-L-cysteine in the cytosol. (R)-4'-Phosphopantothenate:L-cysteine ligase (EC 6.3.2.5, 6.3.2.51), encoded by WP_032530450.1.
- N-Pantothenoylcysteine + ATP => ADP + H+ + (R)-4'-Phosphopantothenoyl-L-cysteine in the cytosol. ATP:pantothenate 4'-phosphotransferase (EC 2.7.1.33), encoded by WP_005775814.1.
- Pantoate + NADP <=> 2-Dehydropantoate + NADPH + H+ in the cytosol. (R)-Pantoate:NADP+ 2-oxidoreductase (EC 1.1.1.169), encoded by WP_122143245.1.
- H2O + 3-Methyl-2-oxobutanoate + 5-10-Methylenetetrahydrofolate <=> Tetrahydrofolate + 2-Dehydropantoate in the cytosol. 5,10-Methylenetetrahydrofolate:3-methyl-2-oxobutanoate hydroxymethyltransferase (EC 2.1.2.11), encoded by WP_005777498.1.
- Pantetheine + ATP => ADP + H+ + Phosphopantetheine in the cytosol. ATP:pantothenate 4'-phosphotransferase (EC 2.7.1.33, 2.7.1.34), encoded by WP_005775814.1.
- CoA + apo-ACP => Adenosine 3-5-bisphosphate + ACP in the cytosol. CoA:apo-[acyl-carrier-protein] pantetheinephosphotransferase (EC 2.7.8.-, 2.7.8.7), no gene assigned.
- NADPH + H+ + ALCTT => NADP + 2,3-Dihydroxy-isovalerate in the cytosol. 2,3-Dihydroxy-3-methylbutanoate:NADP+ oxidoreductase (isomerizing) (EC 1.1.1.86), no gene assigned.
- 2,3-Dihydroxy-isovalerate => 3-Methyl-2-oxobutanoate + H2O in the cytosol. 2,3-Dihydroxy-3-methylbutanoate hydro-lyase (EC 4.2.1.9), encoded by WP_122142478.1.

Subsystem: Pantothenate and CoA biosynthesis